# Acarbose and validamycin biosynthesis - Bacillus anthracis Sterne
KEGG pathway bat00525
Organism: Bacillus anthracis Sterne (Prokaryotes > Bacteria > Bacilli > Bacillus)
Projected from a reference pathway through KEGG orthologs, so not all of it need apply to this organism.
Class: Metabolism > Biosynthesis of other secondary metabolites

[Reactions]
D-Glucose 1-phosphate => dTDP-glucose. dTTP + D-Glucose 1-phosphate <=> Diphosphate + dTDP-glucose (R02328, EC 2.7.7.24). Catalysed by glucose-1-phosphate thymidylyltransferase: BAS1135.
dTDP-glucose => dTDP-4-oxo-6-deoxy-D-glucose. dTDP-glucose <=> dTDP-4-oxo-6-deoxy-D-glucose + H2O (R06513, EC 4.2.1.46). Catalysed by dTDP-glucose 4,6-dehydratase: BAS1137.

[Compounds on the reference map, across all species]
D-Glucose 1-phosphate; dTDP-glucose; dTDP-4-amino-4,6-dideoxy-D-glucose; Acarbose; dTDP-4-oxo-6-deoxy-D-glucose; Validamycin A; 2-epi-5-epi-Valiolone; 2-epi-5-epi-Valiolone 7-phosphate; 5-epi-Valiolone 7-phosphate; 5-epi-Valiolone; 2-Keto-5-epi-valiolone; Valienone; Valienone 7-phosphate; Salbostatin; Cetoniacytone A; Validoxylamine A; alpha-D-Sedoheptulopyranose 7-phosphate; Acarbose 7IV-phosphate; 5-epi-Valiolol 7-phosphate; 1-epi-Valienol 7-phosphate; 1,7-Diphospho-1-epi-valienol; NDP-1-epi-valienol 7-phosphate; dTDP-acarviose-7-phosphate; 1-epi-Valienol 1-phosphate; NDP-1-epi-valienol; Salbostatin 6'-phosphate; Validamine 7-phosphate; Validone 7-phosphate; Validoxylamine A 7'-phosphate; 2-Amino-5-epi-valiolone; 2-Aminovalienone; Cetoniacytone B; Validamycin B; Valienol 1-phosphate; GDP-valienol; Valienol 7-phosphate

[Related pathways]
Pentose phosphate pathway; Amino sugar and nucleotide sugar metabolism
